AGORA2 Staphylococcus epidermidis RP62A: Alanine and aspartate metabolism
Organism: Staphylococcus epidermidis RP62A
9 reactions and 8 genes.

1. L-alanine dehydrogenase (ALAD_L), EC 1.4.1.1
   L-alanine + Water + Nicotinamide adenine dinucleotide → proton + Nicotinamide adenine dinucleotide - reduced + Ammonium + Pyruvate  (cytosol)
   Genes: 176279.9.1240.peg

2. Alanine Racemase (ALAR), EC 5.1.1.1
   L-alanine ⇌ D-alanine  (cytosol)
   Genes: 176279.9.1643.peg

3. D-alanine--D-alanine ligase (EC 6.3.2.4) (ALAALA)
   2 D-alanine + ATP → ADP + D-Alanyl-D-alanine + proton + hydrogenphosphate  (cytosol)

4. N-Acetyl-L-Aspartate Amidohydrolase (NACASPAH), EC 3.5.1.15
   N-acetyl-L-aspartate(2-) + Water → Acetate + L-aspartate  (cytosol)
   Genes: SERP_RS07350

5. Argininosuccinate Synthase (ARGSS), EC 6.3.4.5
   L-aspartate + ATP + L-citrulline → AMP + N(omega)-(L-Arginino)succinate + proton + Diphosphate  (cytosol)
   Genes: 176279.9.529_23.peg

6. Argininosuccinate Lyase (ARGSL), EC 4.3.2.1
   N(omega)-(L-Arginino)succinate ⇌ L-arginine + Fumarate  (cytosol)
   Genes: 176279.9.1414_25.peg or 176279.9.528_26.peg

7. Asparagine Synthase (Glutamine-Hydrolysing) (ASNS1), EC 6.3.5.4
   L-aspartate + ATP + L-glutamine + Water → AMP + L-asparagine + L-glutamate + proton + Diphosphate  (cytosol)

8. L-Asparagine Amidohydrolase / Cyanoamino Acid Metabolism / Nitrogen Metabolism Ec:3.5.1.1 Ec:3.5.1.38 (r0127)
   L-asparagine + Water → L-aspartate + Ammonium  (cytosol)
   Genes: 176279.9.1020_15.peg

9. Aspartate Transaminase (ASPTA), EC 2.6.1.1
   2-Oxoglutarate + L-aspartate ⇌ L-glutamate + Oxaloacetate  (cytosol)
   Genes: 176279.9.1450.peg